pMeOH (Rodri-rf/Metabolic_engineering_weird_tests): C4 photosynthetic carbon assimilation cycle, NAD-ME type
Organism: Escherichia coli str. K-12 substr. MG1655
2 reactions.
The model file names no subsystems; reactions are grouped by the subsystem or pathway that their identifiers have in BiGG, VMH, KEGG or MetaCyc, so a group may be only a fragment of its pathway.

Boundary reactions, extracellular space, leaves the system: L-Alanine; L-Aspartate.